Path2Models BMID000000141443: Arachidonic acid metabolism
Organism: Neisseria meningitidis serogroup C / serotype 2a (strain ATCC 700532 / FAM18)
3 reactions and 3 genes.
The model assigns no subsystems; reactions are grouped by the KEGG pathway of their KEGG reaction, so a group may be only a fragment of its pathway. Arrows are two-way because the pipeline did not curate directions.

1. Glutathione: 15-HPETE oxidoreductase (MNXR17089_i), EC 1.11.1.9
   15(S)-HPETE(1-) + 2 glutathione <-> glutathione disulfide(2-) + H2O + 15(S)-HETE(1-)  (intracellular)
   Genes: NMC1547
   KEGG R07035

2. Glutathione: 5-HPETE oxidoreductase (MNXR60350_i), EC 1.11.1.9
   2 glutathione + 5(S)-HPTE <-> glutathione disulfide(2-) + H2O + 5-hydroxy-6E,8Z,11Z,14Z-icosatetraenoate  (intracellular)
   Genes: NMC1547
   KEGG R07034

3. (5-Glutamyl)-peptide:amino-acid 5-glutamyltransferase (MNXR59551_i), EC 2.3.2.2
   H(+) + an L-amino acid + leukotriene C4 <-> 5-L-glutamyl amino acid + leukotriene D4  (intracellular)
   Genes: NMC1018 or MetaCyc_GJDX_986_MONOMER
   KEGG R03867

Genes: NMC1547, NMC1018, MetaCyc_GJDX_986_MONOMER